Cofactor and Prosthetic Group Biosynthesis in an organism or community that the file does not name
Subsystem of Lactobacillus buchneri NRRL B-30929 (jmcamza/biotech-strains-gems), a genome-scale metabolic model of an organism or community that the file does not name. It holds 63 reactions and 52 genes.
The model file names no subsystems; reactions are grouped by the subsystem or pathway that their identifiers have in BiGG, VMH, KEGG or MetaCyc, so a group may be only a fragment of its pathway.

reaction | equation | compartment | EC | gene rule | PMID
ACPS1: Acyl-carrier protein synthase | Apoprotein + CoA → Acyl carrier protein + H+ + Adenosine 3',5'-bisphosphate | cytosol | 2.7.8.7 | WP_013728356.1 | -
ADCS: 4-amino-4-deoxychorismate synthase | Chorismate + L-Glutamine → 4-amino-4-deoxychorismate + L-Glutamate | cytosol | 2.6.1.85 | WP_013729103.1 and WP_013729104.1 | -
ADCL: 4-aminobenzoate synthase | 4-amino-4-deoxychorismate → 4-Aminobenzoate + H+ + Pyruvate | cytosol | 4.1.3.38 | WP_013727985.1 | -
DHPS2: Dihydropteroate synthase | 4-Aminobenzoate + 6-hydroxymethyl-dihydropterin pyrophosphate → Dihydropteroate + Diphosphate | cytosol | 2.5.1.15 | WP_013727907.1 | -
DHFS: Dihydrofolate synthase | ATP + Dihydropteroate + L-Glutamate → ADP + 7,8-Dihydrofolate + H+ + Phosphate | cytosol | 6.3.2.17 | WP_013727714.1 or WP_013727906.1 | -
DHFR: Dihydrofolate reductase | 7,8-Dihydrofolate + H+ + NADPH ⇌ NADP+ + 5,6,7,8-Tetrahydrofolate | cytosol | 1.5.1.3 | WP_013727862.1 | -
DXPS: 1-deoxy-D-xylulose 5-phosphate synthase | Glyceraldehyde 3-phosphate + H+ + Pyruvate → CO2 + 1-deoxy-D-xylulose 5-phosphate | cytosol | 2.2.1.7 | - | -
THZPSN3: Thiazole phosphate synthesis | ATP + Dehydroglycine + 1-deoxy-D-xylulose 5-phosphate + H+ + IscS with bound sulfur + NADPH → 4-Methyl-5-(2-phosphoethyl)-thiazole + AMP + CO2 + 2 H2O + IscS sulfur acceptor protein + NADP+ + Diphosphate | cytosol | - | - | -
TMPPP: Thiamine-phosphate diphosphorylase | 2-Methyl-4-amino-5-hydroxymethylpyrimidine diphosphate + 4-Methyl-5-(2-phosphoethyl)-thiazole + H+ → Diphosphate + Thiamin monophosphate | cytosol | 2.5.1.3 | WP_013727350.1 or WP_013727351.1 or WP_013728936.1 | -
TMPK: Thiamine-phosphate kinase | ATP + Thiamin monophosphate → ADP + Thiamine diphosphate | cytosol | 2.7.4.16 | - | -
ICYSDS: ISC Cysteine desulfuration | L-Cysteine + IscS sulfur acceptor protein → L-Alanine + IscS with bound sulfur | cytosol | - | WP_013727526.1 or WP_013727710.1 | -
ALATA_L2: Alanine transaminase | L-Alanine + Pyridoxal 5'-phosphate → Pyridoxamine 5'-phosphate + Pyruvate | cytosol | - | WP_041805616.1 | -
HYPOE: Hypothetical enyme | H2O + Pyridoxamine 5'-phosphate → Phosphate + Pyridoxamine | cytosol | 3.1.3.74 | WP_013727772.1 | -
PYDAMK: Pyridoxamine kinase | ATP + Pyridoxamine → ADP + H+ + Pyridoxamine 5'-phosphate | cytosol | 2.7.1.35 | WP_013729018.1 | -
PYAM5PO: Pyridoxamine 5'-phosphate oxidase | H2O + O2 + Pyridoxamine 5'-phosphate → Hydrogen peroxide + Ammonium + Pyridoxal 5'-phosphate | cytosol | 1.4.3.5 | WP_013728724.1 | -
ALATA_D2: D-alanine transaminase | D-Alanine + Pyridoxal 5'-phosphate → Pyridoxamine 5'-phosphate + Pyruvate | cytosol | - | WP_041805616.1 | -
PYDXPP: Pyridoxal 5-phosphate phosphatase | H2O + Pyridoxal 5'-phosphate → Phosphate + Pyridoxal | cytosol | 3.1.3.74 | WP_013727772.1 or WP_013727875.1 or WP_013728061.1 | -
PYDXK: Pyridoxal kinase | ATP + Pyridoxal → ADP + H+ + Pyridoxal 5'-phosphate | cytosol | 2.7.1.35 | WP_013729018.1 | -
AMMQLT8: S-adenosylmethione:2-demthylmenaquinole methyltransferase (menaquinone 8) | 2-Demethylmenaquinol 8 + S-Adenosyl-L-methionine → S-Adenosyl-L-homocysteine + H+ + Menaquinol 8 | cytosol | 2.1.1.163 | - | -
GTHOr: Glutathione oxidoreductase | Oxidized glutathione + H+ + NADPH ⇌ 2 Reduced glutathione + NADP+ | cytosol | 1.8.1.7 | WP_013727132.1 or WP_013728392.1 | -
GTPCI: GTP cyclohydrolase I | GTP + H2O → 2-Amino-4-hydroxy-6-(erythro-1,2,3-trihydroxypropyl)dihydropteridine triphosphate + Formate + H+ | cytosol | 3.5.4.16 | WP_013727905.1 | -
DNTPPA: Dihydroneopterin triphosphate pyrophosphatase | 2-Amino-4-hydroxy-6-(erythro-1,2,3-trihydroxypropyl)dihydropteridine triphosphate + H2O → Dihydroneopterin monophosphate + H+ + Diphosphate | cytosol | 3.6.1.67 | WP_013727851.1 | -
DNMPPA: Dihydroneopterin monophosphate dephosphorylase | Dihydroneopterin monophosphate + H2O → Dihydroneopterin + Phosphate | cytosol | 3.6.1.- | WP_013727851.1 or WP_041806071.1 | -
DHNPA2r: Dihydroneopterin aldolase reversible | Dihydroneopterin ⇌ 6-hydroxymethyl dihydropterin + Glycolaldehyde | cytosol | 4.1.2.25 | WP_013727904.1 | -
HPPK2: 6-hydroxymethyl-dihydropterin pyrophosphokinase | 6-hydroxymethyl dihydropterin + ATP → 6-hydroxymethyl-dihydropterin pyrophosphate + AMP + H+ | cytosol | 2.7.6.3 | - | -
GTPDPK: GTP diphosphokinase | ATP + GTP → AMP + Guanosine 3'-diphosphate 5'-triphosphate + H+ | cytosol | 2.7.6.5 | WP_013727499.1 or WP_013727813.1 | -
GDPTPDP: Guanosine 3'-diphosphate 5'-triphosphate 3'-diphosphatase | Guanosine 3'-diphosphate 5'-triphosphate + H2O → GTP + Diphosphate | cytosol | 3.1.7.2 | - | -
HETZK: Hydroxyethylthiazole kinase | 4-Methyl-5-(2-hydroxyethyl)-thiazole + ATP → 4-Methyl-5-(2-phosphoethyl)-thiazole + ADP + H+ | cytosol | 2.7.1.50 | WP_013727349.1 | -
HMPK1: Hydroxymethylpyrimidine kinase (ATP) | 4-Amino-5-hydroxymethyl-2-methylpyrimidine + ATP → 4-Amino-2-methyl-5-phosphomethylpyrimidine + ADP + H+ | cytosol | 2.7.1.49 | WP_013727350.1 or WP_041805755.1 | -
PMPK: Phosphomethylpyrimidine kinase | 4-Amino-2-methyl-5-phosphomethylpyrimidine + ATP → 2-Methyl-4-amino-5-hydroxymethylpyrimidine diphosphate + ADP | cytosol | 2.7.4.7 | WP_013727350.1 or WP_041805755.1 | -
2MAHMP: 2-Methyl-4-amino-5-hydroxymethylpyrimidine diphosphatase | 2-Methyl-4-amino-5-hydroxymethylpyrimidine diphosphate + H2O → 4-Amino-2-methyl-5-phosphomethylpyrimidine + H+ + Phosphate | cytosol | - | WP_013728061.1 | -
ICHORS: Isochorismate synthase | Chorismate ⇌ Isochorismate | cytosol | 5.4.4.2 | - | -
IPDDI: Isopentenyl-diphosphate D-isomerase | Isopentenyl diphosphate ⇌ Dimethylallyl diphosphate | cytosol | 5.3.3.2 | WP_013727877.1 | -
DMATT: Dimethylallyltranstransferase | Dimethylallyl diphosphate + Isopentenyl diphosphate → Geranyl diphosphate + Diphosphate | cytosol | 2.5.1.1 | WP_013727955.1 | -
GRTT: Geranyltranstransferase | Geranyl diphosphate + Isopentenyl diphosphate → Farnesyl diphosphate + Diphosphate | cytosol | 2.5.1.10 | WP_013727955.1 | -
OCTDPS: Octaprenyl pyrophosphate synthase | Farnesyl diphosphate + 5 Isopentenyl diphosphate → All-trans-Octaprenyl diphosphate + 5 Diphosphate | cytosol | 2.5.1.90 | - | -
DHNAOT: 1,4-dihydroxy-2-naphthoate octaprenyltransferase | 1,4-Dihydroxy-2-naphthoate + All-trans-Octaprenyl diphosphate → 2-Demethylmenaquinone 8 + CO2 + H+ + Diphosphate | cytosol | - | WP_013727125.1 | -
MOHMT: 3-methyl-2-oxobutanoate hydroxymethyltransferase | 3-Methyl-2-oxobutanoate + H2O + 5,10-Methylenetetrahydrofolate → 2-Dehydropantoate + 5,6,7,8-Tetrahydrofolate | cytosol | 2.1.2.11 | - | -
DPR: 2-dehydropantoate 2-reductase | 2-Dehydropantoate + H+ + NADPH → NADP+ + (R)-Pantoate | cytosol | 1.1.1.169 | WP_013728829.1 | -
PANTS: Pantothenate synthase | Beta-Alanine + ATP + (R)-Pantoate → AMP + H+ + (R)-Pantothenate + Diphosphate | cytosol | 6.3.2.1 | - | -
PNTK: Pantothenate kinase | ATP + (R)-Pantothenate → D-4'-Phosphopantothenate + ADP + H+ | cytosol | 2.7.1.33 | WP_013728588.1 | -
PPNCL2: Phosphopantothenate-cysteine ligase | D-4'-Phosphopantothenate + CTP + L-Cysteine → N-((R)-4-Phosphopantothenoyl)-L-cysteine + CMP + H+ + Diphosphate | cytosol | 6.3.2.5 | WP_013727948.1 | -
PPCDC: Phosphopantothenoylcysteine decarboxylase | N-((R)-4-Phosphopantothenoyl)-L-cysteine + H+ → CO2 + Pantetheine 4'-phosphate | cytosol | 4.1.1.36 | WP_013727948.1 | -
PTPATi: Pantetheine-phosphate adenylyltransferase | ATP + H+ + Pantetheine 4'-phosphate → Dephospho-CoA + Diphosphate | cytosol | 2.7.7.3 | WP_013727567.1 | -
DPCOAK: Dephospho-CoA kinase | ATP + Dephospho-CoA → ADP + CoA + H+ | cytosol | 2.7.1.24 | WP_013728018.1 | -
NADDP: NAD diphosphatase | H2O + NAD+ → AMP + 2 H+ + NMN | cytosol | 3.6.1.9 | WP_013728466.1 | -
NMNAT: Nicotinamide-nucleotide adenylyltransferase | ATP + H+ + NMN → NAD+ + Diphosphate | cytosol | 2.7.7.18 | WP_013728008.1 or WP_041805649.1 | -
NADK: NAD kinase | ATP + NAD+ → ADP + H+ + NADP+ | cytosol | 2.7.1.23 | WP_013727500.1 | -
NADS1: NAD synthase (nh3) | ATP + Deamino-NAD+ + Ammonium → AMP + H+ + NAD+ + Diphosphate | cytosol | 6.3.1.5 | WP_013728288.1 | -
NNAM: Nicotinamidase | H2O + Nicotinamide → Nicotinate + Ammonium | cytosol | 3.5.1.19 | WP_013728080.1 | -
RBFK: Riboflavin kinase | ATP + Riboflavin → ADP + FMN + H+ | cytosol | 2.7.1.26 | WP_013727802.1 | -
FMNAT: FMN adenylyltransferase | ATP + FMN + H+ → FAD + Diphosphate | cytosol | 2.7.7.2 | WP_013727802.1 | -
FMNRx: FMN reductase | FMN + H+ + NADH → Reduced FMN + NAD+ | cytosol | 1.5.1.42 | WP_013727639.1 or WP_013728979.1 | -
FMNRx2: FMN reductase | FMN + H+ + NADPH → Reduced FMN + NADP+ | cytosol | 1.5.1.39 | WP_013728979.1 | -
SUCBZS: O-succinylbenzoate-CoA synthase | 2-Succinyl-6-hydroxy-2,4-cyclohexadiene-1-carboxylate → H2O + O-Succinylbenzoate | cytosol | 4.2.1.113 | WP_013728051.1 | -
SUCBZL: O-succinylbenzoate-CoA ligase | ATP + CoA + O-Succinylbenzoate → AMP + Diphosphate + O-Succinylbenzoyl-CoA | cytosol | 6.2.1.26 | WP_013727149.1 | -
NPHS: Naphthoate synthase | O-Succinylbenzoyl-CoA → CoA + 1,4-Dihydroxy-2-naphthoate | cytosol | 4.1.3.36 | WP_013727148.1 | -
TYRL: Tyrosine lyase | S-Adenosyl-L-methionine + NADPH + L-Tyrosine → P-Cresol + 5'-Deoxyadenosine + Dehydroglycine + H+ + L-Methionine + NADP+ | cytosol | 4.1.99.19 | WP_013728939.1 | -
5DOAN: 5'-deoxyadenosine nuclosidase | 5'-Deoxyadenosine + H2O → 5'-deoxyribose + Adenine | cytosol | - | WP_013727525.1 | -
4HTHRK: 4-Hydroxy-L-threonine kinase | 4-Hydroxy-L-threonine + ATP → ADP + H+ + O-Phospho-4-hydroxy-L-threonine | cytosol | 2.7.1 | - | -
4HTHRS: 4-Hydroxy-L-threonine synthase | H2O + O-Phospho-4-hydroxy-L-threonine → 4-Hydroxy-L-threonine + Phosphate | cytosol | 4.2.3.1 | WP_013729065.1 | -
PDXPP: Pyridoxine 5-phosphate phosphatase | H2O + Pyridoxine 5'-phosphate → Phosphate + Pyridoxine | cytosol | 3.1.3.74 | WP_013727772.1 or WP_013727875.1 | -
PYDXNK: Pyridoxine kinase | ATP + Pyridoxine → ADP + H+ + Pyridoxine 5'-phosphate | cytosol | 2.7.1.35 | WP_013729018.1 | -

Genes: WP_013728061.1, WP_013729065.1, WP_013727525.1, WP_013728356.1, WP_013727985.1, WP_013729103.1, WP_013729104.1, WP_041805616.1, WP_013727862.1, WP_013727714.1, WP_013727906.1, WP_013727125.1, WP_013727904.1, WP_013727907.1, WP_013727955.1, WP_013727851.1, WP_041806071.1, WP_013728018.1, WP_013728829.1, WP_013727802.1, WP_013727639.1, WP_013728979.1, WP_013727132.1, WP_013728392.1, WP_013727905.1, WP_013727499.1, WP_013727813.1, WP_013727349.1, WP_013727350.1, WP_041805755.1, WP_013727772.1, WP_013727526.1, WP_013727710.1, WP_013727877.1, WP_013728466.1, WP_013727500.1, WP_013728288.1, WP_013728008.1, WP_041805649.1, WP_013728080.1, WP_013727148.1, WP_013727875.1, WP_013728588.1, WP_013727948.1, WP_013727567.1, WP_013728724.1, WP_013729018.1, WP_013727149.1, WP_013728051.1, WP_013727351.1, WP_013728936.1, WP_013728939.1